iPC815 (BioModels BIOMD0000001082): Glucosinolate biosynthesis
Organism: an unnamed organism
3 reactions and 2 genes.
The model assigns no subsystems; reactions are grouped by the KEGG pathway of their KEGG reaction, so a group may be only a fragment of its pathway.

1. Isoleucine transaminase, EC 2.6.1.42
   2-Oxoglutarate + L-Isoleucine ⇌ (S)-3-Methyl-2-oxopentanoate + L-Glutamate  (cytosol)
   Genes: ilvE [YPO3899]

2. Leucine transaminase (irreversible), EC 2.6.1.42, 2.6.1.6, 2.6.1.67
   4-Methyl-2-oxopentanoate + L-Glutamate → 2-Oxoglutarate + L-Leucine  (cytosol)
   Genes: ilvE [YPO3899] or tyrB [YPO0322]

3. Valine transaminase, EC 2.6.1.42, 2.6.1.6
   2-Oxoglutarate + L-Valine ⇌ 3-Methyl-2-oxobutanoate + L-Glutamate  (cytosol)
   Genes: ilvE [YPO3899]